One subsystem of Leptolyngbya_sp.O-77 (paromita98/RECONSTRUCTION-OF-GENOME-SCALE-METABOLIC-MODEL), a genome-scale metabolic model of an organism or community that the file does not name: 3 reactions.

1. ATP:D-fructose 6-phosphotransferase, EC 2.7.1.4
   ATP + D-Fructose => H+ + ADP + D-fructose-6-phosphate  (cytosol)
   KEGG R00760; MetaNetX MNXR106668

2. ATP:D-fructose 6-phosphotransferase, EC 2.7.1.4
   ATP + D-Fructose => H+ + ADP + 6-O-phosphonato-beta-D-fructofuranose  (cytosol)

3. ATP:D-fructose 6-phosphotransferase, EC 2.7.1.4
   ATP + FRUCTOSE => H+ + ADP + 6-O-phosphonato-beta-D-fructofuranose  (cytosol)

Subsystem: D-sorbitol degradation I